AGORA2 Escherichia coli KTE113: Aminosugar metabolism
Organism: Escherichia coli KTE113
20 reactions and 35 genes.

1. Hexosaminidase (AHEXASE3), EC 3.2.1.52
   N,N-diacetylchitobiose + Water <-> 2 N-acetyl-D-glucosamine  (cytosol)
   Genes: WP_000529300.1

2. UDPglucosamine 4-epimerase (G4E)
   UDP-glucosamine <-> UDP-galactosamine  (cytosol)
   Genes: WP_001265443.1 or WIE_RS18190

3. Hexokinase (D-Glucosamine:ATP) (HEX10), EC 2.7.1.1, 2.7.1.8
   ATP + D-Glucosamine -> ADP + D-Glucosamine 6-phosphate + proton  (cytosol)
   Genes: WIE_RS11050 or WP_001207098.1

4. Glucosamine-6-Phosphate Deaminase (G6PDA), EC 3.5.99.6
   D-Glucosamine 6-phosphate + Water -> D-Fructose 6-phosphate + Ammonium  (cytosol)
   Genes: WP_000766886.1 or WIE_RS18555 or WP_001237072.1

5. Glutamine-Fructose-6-Phosphate Transaminase (GF6PTA), EC 2.6.1.16
   D-Fructose 6-phosphate + L-glutamine -> D-Glucosamine 6-phosphate + L-glutamate  (cytosol)
   Genes: 1169377.3.4250.peg

6. Phosphoacetylglucosamine Mutase (ACGAMPM), EC 5.4.2.3
   N-acetyl-D-glucosamine 6-phosphate(2-) <-> N-Acetyl-D-glucosamine 1-phosphate  (cytosol)
   Genes: WP_000090646.1 or WP_000816471.1 or WIE_RS22010

7. UDP-N-Acetylglucosamine Diphosphorylase (UAGDP), EC 2.7.7.23
   N-Acetyl-D-glucosamine 1-phosphate + proton + UTP -> Diphosphate + UDP-N-acetyl-alpha-D-glucosamine(2-)  (cytosol)
   Genes: 1169377.3.4251_5_4.peg

8. UDP-N-acetylglucosamine 2-epimerase (UAG2E), EC 5.1.3.14
   UDP-N-acetyl-alpha-D-glucosamine(2-) <-> UDP-N-acetyl-D-mannosamine  (cytosol)
   Genes: WP_000866670.1 or WIE_RS02900 or WP_000723250.1 or WIE_RS07135

9. UDP-N-acetyl-D-mannosamine oxidoreductase (UACMAMO), EC 1.1.1.336
   Water + 2 Nicotinamide adenine dinucleotide + UDP-N-acetyl-D-mannosamine -> 3 proton + 2 Nicotinamide adenine dinucleotide - reduced + UDP-N-acetyl-D-mannosaminouronate  (cytosol)
   Genes: WP_000006610.1 or WIE_RS02895

10. UDP-N-acetyl-D-glucosamine 2-epimerase (Hydrolysis) (UAG2EMA), EC 3.2.1.183, 5.1.3.14, 5.1.3.7
   Water + UDP-N-acetyl-alpha-D-glucosamine(2-) <-> N-acetyl-D-mannosamine + proton + UDP  (cytosol)
   Genes: WP_000866670.1 or WIE_RS02900 or WP_000723250.1 or WIE_RS07135

11. N-acetylneuraminate synthase (ACNAMS), EC 2.5.1.56, 4.1.3.19
   N-acetyl-D-mannosamine + Water + Phosphoenolpyruvate -> N-acetylneuraminate + hydrogenphosphate  (cytosol)
   Genes: WIE_RS07125 or WP_000066002.1

12. N-Acetylneuraminate lyase (ACNML), EC 4.1.3.3
   N-acetylneuraminate -> N-acetyl-D-mannosamine + Pyruvate  (cytosol)
   Genes: (WIE_RS05765 or WP_000224714.1) or (WP_000224714.1 or WIE_RS05765)

13. N-Acetyl-D-Mannosamine Kinase (AMANK), EC 2.7.1.60
   N-acetyl-D-mannosamine + ATP -> N-acetyl-D-mannosamine 6-phosphate(2-) + ADP + proton  (cytosol)
   Genes: WIE_RS05780 or WP_000209057.1

14. N-acetylmannosamine 6-phosphate epimerase (AMANAPEr), EC 5.1.3.9
   N-acetyl-D-mannosamine 6-phosphate(2-) <-> N-acetyl-D-glucosamine 6-phosphate(2-)  (cytosol)
   Genes: WIE_RS05775

15. N-Acetylglucosamine-6-Phosphate Deacetylase (AGDC), EC 3.5.1.25
   N-acetyl-D-glucosamine 6-phosphate(2-) + Water -> Acetate + D-Glucosamine 6-phosphate  (cytosol)
   Genes: WP_000271158.1 or WP_001350451.1 or WIE_RS18560

16. N-Acetyl-D-mannosamine 6-phosphate hydrolase (AMAPH)
   N-acetyl-D-mannosamine + hydrogenphosphate <-> N-acetyl-D-mannosamine 6-phosphate(2-) + Water  (cytosol)
   Genes: WP_001350296.1

17. CMP Sialic Acid Synthase (CMPSAS), EC 2.7.7.43
   N-acetylneuraminate + CTP -> CMP-N-acetyl-beta-neuraminate(2-) + Diphosphate  (cytosol)
   Genes: WIE_RS07130

18. UDP-N-Acetylglucosamine 4-Epimerase (UAG4E), EC 5.1.3.7
   UDP-N-acetyl-alpha-D-glucosamine(2-) <-> UDP-N-acetyl-D-galactosamine(2-)  (cytosol)
   Genes: WIE_RS18190 or (WIE_RS18190 or WP_001265443.1)

19. UDP-N-acetylglucosamine acyltransferase (UAGAAT), EC 2.3.1.129
   (R)-3-Hydroxytetradecanoyl-[acyl-carrier protein] + UDP-N-acetyl-alpha-D-glucosamine(2-) <-> acyl carrier protein + UDP-3-O-(3-hydroxytetradecanoyl)-N-acetylglucosamine  (cytosol)
   Genes: WP_000565966.1 or WIE_RS21015

20. UDP-N-acetylglucosamine 1-carboxyvinyltransferase (EC 2.5.1.7) (UAGCVT_r)
   Phosphoenolpyruvate + UDP-N-acetyl-alpha-D-glucosamine(2-) <-> hydrogenphosphate + UDP-N-acetyl-3-O-(1-carboxyvinyl)-D-glucosamine  (cytosol)
   Genes: WP_000357259.1 or WIE_RS05910

Genes: WP_000090646.1, WP_000816471.1, WIE_RS22010, WIE_RS07125, WP_000066002.1, WIE_RS05765, WP_000224714.1, WP_000271158.1, WP_001350451.1, WIE_RS18560, WP_000529300.1, WIE_RS05775, WIE_RS05780, WP_000209057.1, WP_001350296.1, WIE_RS07130, WP_001265443.1, WIE_RS18190, WP_000766886.1, WIE_RS18555, WP_001237072.1, 1169377.3.4250.peg, WIE_RS11050, WP_001207098.1, WP_000006610.1, WIE_RS02895, WP_000866670.1, WIE_RS02900, WP_000723250.1, WIE_RS07135, WP_000565966.1, WIE_RS21015, WP_000357259.1, WIE_RS05910, 1169377.3.4251_5_4.peg